# Cardiolipin Biosynthesis CL(15:0/18:0/20:0/i-24:0) (SMP0221812)

Organism: Homo sapiens
Category: Metabolite Pathway / Metabolic

## Reactions among these elements
1. Dihydroxyacetone phosphate + NADH => Glycerol 3-phosphate + NAD; enzyme: Glycerol-3-phosphate dehydrogenase [NAD(+)], cytoplasmic (GPD1)
2. CDP-DG(15:0/15:0) + Glycerol 3-phosphate => PGP(15:0/15:0) + Cytidine monophosphate; enzyme: CDP-diacylglycerol--glycerol-3-phosphate 3-phosphatidyltransferase, mitochondrial

## Proteins
Glycerol-3-phosphate dehydrogenase [NAD(+)], cytoplasmic (GPD1, P21695); 1-Acyl-sn-glycerol-3-phosphate acyltransferase epsilon (AGPAT5, Q9NUQ2); Phosphatidate cytidylyltransferase 2 (CDS2, O95674); CDP-diacylglycerol--glycerol-3-phosphate 3-phosphatidyltransferase, mitochondrial (PGS1, Q32NB8); Phosphatidylglycerophosphatase and protein-tyrosine phosphatase 1 (PTPMT1, Q8WUK0); Cardiolipin synthase (CRLS1, Q9UJA2); Glycerol-3-phosphate acyltransferase

## Genes in the diagram
GPAM

## Metabolites
CDP-DG(15:0/15:0); Coenzyme A; Cytidine monophosphate; Cytidine triphosphate; Dihydroxyacetone phosphate; Glycerol 3-phosphate; Hydrogen Ion; LysoPA(15:0/0:0); NAD; NADH; Oleoyl-CoA; PA(15:0/15:0); PG(16:0/16:0); PGP(15:0/15:0); Phosphate; Pyrophosphate; Tetradecanoyl-CoA ; Water

## Summary
Cardiolipin (CL) is an important component of the inner mitochondrial membrane where it constitutes about 20% of the total lipid composition. It is essential for the optimal function of numerous enzymes that are involved in mitochondrial energy metabolism (Wikipedia). Cardiolipin biosynthesis occurs mainly in the mitochondria, but there also exists an alternative synthesis route for CDP-diacylglycerol that takes place in the endoplasmic reticulum. This second route may supplement this pathway. All membrane-localized enzymes are coloured dark green in the image. First, dihydroxyacetone phosphate (or glycerone phosphate) from glycolysis is used by the cytosolic enzyme glycerol-3-phosphate dehydrogenase [NAD(+)] to synthesize sn-glycerol 3-phosphate. Second, the mitochondrial outer membrane enzyme glycerol-3-phosphate acyltransferase esterifies an acyl-group to the sn-1 position of sn-glycerol 3-phosphate to form 1-acyl-sn-glycerol 3-phosphate (lysophosphatidic acid or LPA). Third, the enzyme 1-acyl-sn-glycerol-3-phosphate acyltransferase converts LPA into phosphatidic acid (PA or 1,2-diacyl-sn-glycerol 3-phosphate) by esterifying an acyl-group to the sn-2 position of the glycerol backbone. PA is then transferred to the inner mitochondrial membrane to continue cardiolipin synthesis. Fourth, magnesium-dependent phosphatidate cytidylyltransferase catalyzes the conversion of PA into CDP-diacylglycerol. Fifth, CDP-diacylglycerol--glycerol-3-phosphate 3-phosphatidyltransferase synthesizes phosphatidylglycerophosphate (PGP). Sixth, phosphatidylglycerophosphatase and protein-tyrosine phosphatase dephosphorylates PGP to form phosphatidylglycerol (PG). Last, cardiolipin synthase catalyzes the synthesis of cardiolipin by transferring a phosphatidyl group from a second CDP-diacylglycerol to PG. It requires a divalent metal cation cofactor.

## References
PMID 16678169, PMID 21173190, PMID 22409430, PMID 18238778, PMID 16460752, PMID 24549054, PMID 7772607, PMID 14702039, PMID 17974005